KBase model GCF_000750535.1, a genome-scale metabolic model of Weissella ceti: subsystems with one or two reactions
The model file names no subsystems; reactions are grouped by the subsystem or pathway that their identifiers have in BiGG, VMH, KEGG or MetaCyc, so a group may be only a fragment of its pathway.

(aminomethyl)phosphonate degradation
- H2O + PPi -> 2 Phosphate + H+ in the cytosol. diphosphate phosphohydrolase (EC 3.6.1.1), encoded by WS105_RS02610.

Vitamin B6 metabolism
- H2O + NAD + D-Erythrose4-phosphate -> NADH + 2 H+ + 4-Phosphoerythronate in the cytosol. D-erythrose 4-phosphate:NAD+ oxidoreductase (EC 1.2.1.72), encoded by WS105_RS04890.
- L-Glutamine + Glyceraldehyde3-phosphate + D-Ribulose5-phosphate -> 3 H2O + Phosphate + Pyridoxal phosphate + L-Glutamate + H+ in the cytosol. Pyridoxal 5-phosphate synthase, no gene assigned.

Taurine and hypotaurine metabolism
- ATP + Acetate <-> ADP + Acetylphosphate in the cytosol. ATP:acetate phosphotransferase (EC 2.7.2.1, 2.7.2.15), encoded by WS105_RS04050.
- Phosphate + Acetyl-CoA <-> CoA + Acetylphosphate in the cytosol. acetyl-CoA:phosphate acetyltransferase (EC 2.3.1.8), encoded by WS105_RS01125.

spermine and spermidine degradation I
- Acetyl-CoA + Spermidine -> CoA + H+ + N1-Acetylspermidine in the cytosol. Spermidine acetyltransferase (EC 2.3.1.57), encoded by WS105_RS02475.

Transport, Vacuolar
- H2O [cytosol] -> H2O [extracellular space]. H2Ot5, no gene assigned.

Inositol phosphate metabolism
- H2O + Inositol 1-phosphate -> Phosphate + L-Inositol in the cytosol. 1D-myo-Inositol 1-phosphate phosphohydrolase (EC 3.1.3.25), encoded by WS105_RS02690.
- H2O + Inositol 4-phosphate -> Phosphate + L-Inositol in the cytosol. 1D-myo-Inositol 4-phosphate phosphohydrolase (EC 3.1.3.25), encoded by WS105_RS02690.

Purine and Pyrimidine Biosynthesis
- S-Dihydroorotate + Menaquinone 8 -> Orotate + Menaquinol 8 in the cytosol. dihydroorotic acid (menaquinone-8) (EC 1.3.3.1), encoded by WS105_RS04635.

Phenylalanine metabolism
- NAD + CoA + Acetaldehyde <-> NADH + Acetyl-CoA + H+ in the cytosol. acetaldehyde:NAD+ oxidoreductase (CoA-acetylating) (EC 1.2.1.10), encoded by WS105_RS06425.
- NH3 + H2O2 + Phenylpyruvate -> H2O + O2 + L-Phenylalanine in the cytosol. L-Phenylalanine:oxygen oxidoreductase (deaminating) (EC 1.4.3.2), no gene assigned.

Fatty Acid Degradation
- 2 Acetyl-CoA <-> CoA + Acetoacetyl-CoA in the cytosol. Acetyl-CoA:acetyl-CoA C-acetyltransferase (EC 2.3.1.9), encoded by WS105_RS03755 or WS105_RS03755.
- 8 NADH + NADP + 9 Acetyl-CoA + 8 H2O2 + 8 H+ -> 8 H2O + 8 NAD + NADPH + 8 O2 + 8 CoA + Octadecenoyl-CoA in the cytosol. Fatty acid oxidation (double bond on even num. carbon), peroxisomal, no gene assigned.

Teichoic acid biosynthesis
- Isopentenyldiphosphate + all-trans-Hexaprenyl diphosphate -> PPi + H+ + all-trans-Heptaprenyl diphosphate in the cytosol. trans-hexaprenyltranstransferase (EC 2.5.1.-, 2.5.1.30), encoded by WS105_RS06070.

superpathway of phospholipid biosynthesis I (bacteria)
- Glycerol-3-phosphate + strcoa -> CoA + 1-octadecanoyl-sn-glycerol 3-phosphate in the cytosol. acyl-CoA:sn-glycerol-3-phosphate 1-O-acyltransferase (EC 2.3.1.15), encoded by WS105_RS02580 and WS105_RS01890.

Peptidoglycan Metabolism
- ATP + NH3 + Undecaprenyl-diphospho-N-acetylmuramoyl-(N-acetylglucosamine)-L-alanyl-D-glutamyl-L-lysyl-D-alanyl-D-alanine -> ADP + Phosphate + H+ + Undecaprenyl-diphospho-N-acetylmuramoyl-(N-acetylglucosamine)-L-alanyl-D-glutaminyl-L-lysyl-D-alanyl-D-alanine in the cytosol. Undecaprenyl-diphospho-N-acetylmuramoyl-(N-acetylglucosamine)- (EC 6.3.1.2), encoded by WS105_RS05525.

Synthesis and degradation of ketone bodies
- H2O + Acetyl-CoA + Acetoacetyl-CoA -> CoA + H+ + HMG-CoA in the cytosol. acetyl-CoA:acetoacetyl-CoA C-acetyltransferase (thioester-hydrolysing, carboxymethyl-forming) (EC 2.3.3.10, 4.1.3.5), encoded by WS105_RS02075.

Lipoic acid metabolism
- ATP + Lipoate <-> PPi + Lipoyl-AMP in the cytosol. ATP:lipoate adenylyltransferase (EC 2.7.7.63), encoded by WS105_RS03830.

Lysine degradation
- 2-Oxo-6-aminocaproate -> H2O + H+ + delta1-Piperideine-2-carboxylate in the cytosol. 6-Amino-2-oxohexanoate cyclation, no gene assigned.

Streptomycin biosynthesis
- H2O + Inositol 3-phosphate -> Phosphate + L-Inositol in the cytosol. 1D-myo-Inositol 3-phosphate phosphohydrolase (EC 3.1.3.25), encoded by WS105_RS02690.
- ATP + D-Glucose <-> ADP + H+ + D-glucose-6-phosphate in the cytosol. ATP:D-glucose 6-phosphotransferase (EC 2.7.1.1, 2.7.1.2), encoded by WS105_RS05550.

Galactose metabolism
- UDP-glucose <-> UDP-galactose in the cytosol. UDPglucose 4-epimerase (EC 5.1.3.2), encoded by WS105_RS06095.
- UDP-galactose <-> UDP-D-galacto-1,4-furanose in the cytosol. UDP-D-galactopyranose furanomutase (EC 5.4.99.9), encoded by WS105_RS04825.

Starch and sucrose metabolism
- beta-D-Glucose 1-phosphate <-> beta-D-Glucose 6-phosphate in the cytosol. beta-D-Glucose 1-phosphate 1,6-phosphomutase (EC 5.4.2.6), encoded by WS105_RS06740.

rubber biosynthesis
- Isopentenyldiphosphate + Farnesyldiphosphate -> PPi + H+ + trans,trans,cis-Geranylgeranyl diphosphate in the cytosol. Farnesyl diphosphate:Isopentenyl diphosphate farnesyl cistransferase (EC 2.5.1.-), encoded by WS105_RS00680.

Butanoate metabolism
- NADH + H+ + Butanal <-> NAD + n-Butanol in the cytosol. rxn02527 (EC 1.1.1.-), encoded by WS105_RS06185.
- ATP + CoA + Acetoacetate -> PPi + AMP + H+ + Acetoacetyl-CoA in the cytosol. Acetoacetate:CoA ligase (AMP-forming) (EC 6.2.1.16), encoded by WS105_RS00330.

Glutathione metabolism
- H2O + Cys-Gly <-> Glycine + L-Cysteine in the cytosol. L-cysteinylglycine dipeptidase (EC 3.4.11.1, 3.4.11.2, 3.4.11.23), encoded by WS105_RS04405 or WS105_RS05345.
- L-Glutamate + Cys-Gly -> H2O + GSH in the cytosol. glutathione gamma-glutamylaminopeptidase (EC 2.3.2.2, 3.4.19.13), no gene assigned.

heterolactic fermentation
- NAD + 6-Phospho-D-gluconate <-> NADH + CO2 + D-Ribulose5-phosphate in the cytosol. rxn11040 (EC 1.1.1.343, 1.1.1.44), encoded by WS105_RS00100.

ATP biosynthesis
- ADP [cytosol] + Phosphate [cytosol] + 4 H+ [extracellular space] <-> H2O [cytosol] + ATP [cytosol] + 3 H+ [cytosol]. F(1)-ATPase (EC 3.6.3.14, 7.1.2.2), encoded by WS105_RS06260 and WS105_RS06265 and WS105_RS06255 and WS105_RS06245.

Carbon fixation in photosynthetic organisms
- Phosphate + D-fructose-6-phosphate -> H2O + Acetylphosphate + D-Erythrose4-phosphate in the cytosol. D-fructose-6-phosphate D-erythrose-4-phosphate-lyase (adding phosphate; acetyl-phosphate-forming) (EC 4.1.2.22), encoded by WS105_RS06465.

D-Alanine metabolism
- L-Alanine <-> D-Alanine in the cytosol. alanine racemase (EC 5.1.1.1), encoded by WS105_RS00390.
- ATP + 2 D-Alanine -> ADP + Phosphate + H+ + Ala-Ala in the cytosol. D-AlanineD-Alanine ligase (ADP-forming) (EC 6.3.2.4), no gene assigned.

superpathway of methylglyoxal degradation
- D-Lactate + Ubiquinone-8 -> Pyruvate + Ubiquinol-8 in the cytosol. D-lactate dehydrogenase (EC 1.1.-.-, 1.1.2.4, 1.1.5.-), encoded by WS105_RS05715 and WS105_RS02515.

trehalose degradation III
- Phosphate + Trehalose 6-phosphate <-> D-glucose-6-phosphate + beta-D-Glucose 1-phosphate in the cytosol. trehalose 6-phosphate:phosphate b-D-glucosyltransferase (EC 2.4.1.216), encoded by WS105_RS06745.

aerobic respiration I (cytochrome c)
- NADH + H+ + Ubiquinone-8 -> NAD + Ubiquinol-8 in the cytosol. dihydronicotinamide adenine dinucleotide-coenzyme Q reductase (EC 1.6.5.2, 1.6.5.3, 1.6.5.9), encoded by WS105_RS03160.

acetoin degradation
- NAD + CoA + ACTN <-> NADH + Acetyl-CoA + H+ + Acetaldehyde in the cytosol. acetyl-CoA:acetoin O-acetyltransferase (EC 2.3.1.190), encoded by WS105_RS03815 and WS105_RS03825 and WS105_RS03810.

ophiobolin F biosynthesis
- Isopentenyldiphosphate + Geranylgeranyl diphosphate -> PPi + H+ + pendp in the cytosol. geranylgeranyl-diphosphate:isopentenyl-diphosphate transtransferase (EC 2.5.1.81), encoded by WS105_RS06070.

Quinone Biosynthesis
- Isopentenyldiphosphate + pendp -> PPi + H+ + all-trans-Hexaprenyl diphosphate in the cytosol. PPTT (EC 2.5.1.-, 2.5.1.33), encoded by WS105_RS06070.

Glycerolipid metabolism
- ATP + Glycerol <-> ADP + H+ + Glycerol-3-phosphate in the cytosol. ATP:glycerol 3-phosphotransferase (EC 2.7.1.30), encoded by WS105_RS04200 and WS105_RS01955 and WS105_RS00270.
- NAD + Glycerol <-> NADH + H+ + D-Glyceraldehyde in the cytosol. Glycerol:NAD+ oxidoreductase (EC 1.1.1.-, 1.1.1.1, 1.1.1.21), encoded by WS105_RS06425 and WS105_RS00255.

long-chain fatty acid activation
- ATP + CoA + ocdca -> PPi + AMP + H+ + strcoa in the cytosol. acyl-coenzyme A ligase (EC 6.2.1.3), encoded by WS105_RS00330.
- ATP + CoA + Myristic acid -> PPi + AMP + H+ + Myristoyl-CoA in the cytosol. acyl-coenzyme A ligase (EC 6.2.1.3), encoded by WS105_RS00330.

Channel-type facilitator
- H+ [extracellular space] + K+ [cytosol] <-> H+ [cytosol] + K+ [extracellular space]. potassium transport out via proton antiport (EC 2.A.37.-.-), encoded by WS105_RS06935 or WS105_RS06950.

Nucleotide Metabolism
- AMP + Triphosphate <-> ADP + PPi in the cytosol. adenylate kinase (Inorganic triphosphate), encoded by WS105_RS05955.

superpathway of histidine, purine, and pyrimidine biosynthesis
- S-Dihydroorotate + Ubiquinone-8 -> Orotate + Ubiquinol-8 in the cytosol. (S)-dihydroorotate:quinone oxidoreductase (EC 1.3.3.1, 1.3.5.2), encoded by WS105_RS04635.

Fructose and mannose metabolism
- D-mannose-6-phosphate <-> D-Mannose1-phosphate in the cytosol. D-Mannose 6-phosphate 1,6-phosphomutase (EC 5.4.2.8), encoded by WS105_RS04820.

pentose phosphate pathway (oxidative branch) I
- NADP + D-glucose-6-phosphate <-> NADPH + H+ + 6-phospho-D-glucono-1-5-lactone in the cytosol. D-glucose-6-phosphate:NADP+ 1-oxidoreductase (EC 1.1.1.363, 1.1.1.49), encoded by WS105_RS00265.

Transport, periplasmatic
- Phosphoenolpyruvate [cytosol] + CELB [extracellular space] <-> Pyruvate [cytosol] + cellobiose 6-phoshate [cytosol]. cellobiose transport via PEP:Pyr PTS, encoded by (WS105_RS05430 and WS105_RS05445) or WS105_RS05440.

Fatty acid activation
- ATP + CoA + octadecenoate <-> PPi + AMP + Octadecenoyl-CoA in the cytosol. fatty-acid--CoA ligase (octadecenoate), encoded by WS105_RS00330.

Benzoate degradation
- 2-Hydroxymuconate -> 4-Oxalocrotonate in the cytosol. 4-oxalocrotonate tautomerase (EC 5.3.2.-, 5.3.2.6), encoded by WS105_RS01950.

Ascorbate and aldarate metabolism
- Pyruvate + Glycolaldehyde -> 2-Dehydro-3-deoxy-L-pentonate in the cytosol. 2-dehydro-3-deoxy-L-pentonate glycolaldehyde-lyase (pyruvate-forming) (EC 4.1.2.18, 4.1.2.28), no gene assigned.
- 2-Dehydro-3-deoxy-L-pentonate -> H2O + 2,5-Dioxopentanoate in the cytosol. 2-Dehydro-3-deoxy-L-arabinonate hydro-lyase (EC 4.2.1.141, 4.2.1.43), no gene assigned.

L-lysine biosynthesis I
- Pyruvate + L-Aspartate4-semialdehyde -> 2 H2O + H+ + Dihydrodipicolinate in the cytosol. L-Aspartate-4-semialdehyde hydro-lyase (adding pyruvate and cyclizing) (EC 4.2.1.52), no gene assigned.

L-leucine degradation I
- NADH + CO2 + Isovaleryl-CoA -> NAD + CoA + 4MOP in the cytosol. 4-methyl-2-oxopentanoate:NAD+ oxidoreductase (CoA-mehtylpropanoylating) (EC 1.2.1.25), no gene assigned.

trehalose biosynthesis I
- UDP + Trehalose 6-phosphate -> UDP-glucose + D-glucose-6-phosphate in the cytosol. UDPglucose:D-glucose-6-phosphate 1-alpha-D-glucosyltransferase (EC 2.4.1.15), no gene assigned.

beta-Alanine metabolism
- L-Aspartate + H+ -> CO2 + beta-Alanine in the cytosol. L-aspartate 1-carboxy-lyase (beta-alanine-forming) (EC 4.1.1.11, 4.1.1.15), no gene assigned.
- ATP + beta-Alanine + Pantoate -> PPi + AMP + 2 H+ + PAN in the cytosol. (R)-Pantoate:beta-alanine ligase (AMP-forming) (EC 6.3.2.1), no gene assigned.

Fatty Acid Metabolism
- 2 H2O + NADP + Octadecenoyl-CoA -> NADPH + O2 + 2 H+ + strcoa in the cytosol. stearoyl-CoA desaturase (n-C18:0CoA -> n-C18:1CoA), no gene assigned.

Citrate cycle (TCA cycle)
- ATP + CoA + Succinate -> ADP + Phosphate + Succinyl-CoA in the cytosol. Succinate:CoA ligase (ADP-forming) (EC 6.2.1.5), no gene assigned.

Valine, leucine and isoleucine biosynthesis
- 2,3-Dihydroxy-3-methylvalerate -> H2O + 3MOP in the cytosol. (R)-2,3-Dihydroxy-3-methylpentanoate hydro-lyase (EC 4.2.1.9), no gene assigned.
- NADH + NH3 + H+ + 3MOP -> H2O + NAD + L-Isoleucine in the cytosol. L-Isoleucine:NAD+ oxidoreductase(deaminating) (EC 1.4.1.9), no gene assigned.

Threonine and Lysine Metabolism
- NADPH + NH3 + 2 H+ + tetrahydrodipicolinate -> NADP + meso-2,6-Diaminopimelate in the cytosol. diaminopimelate dehydrogenase, no gene assigned.

poly(ribitol phosphate) wall teichoic acid biosynthesis I (B. subtilis)
- UDP-N-acetyl-D-mannosamine + Undecaprenyl diphospho N-acetyl-glucosamine -> UDP + N-Acetyl-beta-D-mannosaminyl-1,4-N-acetyl-D- glucosaminyldiphosphoundecaprenol in the cytosol. UDP-N-acetyl-D-mannosamine:N-acetyl-beta-D-glucosaminyldiphosphoundecaprenol beta-1,4-N-acetylmannosaminyltransferase (EC 2.4.1.187), no gene assigned.

superpathway of branched chain amino acid biosynthesis
- NADPH + H+ + 2-Aceto-2-hydroxybutanoate -> NADP + 2,3-Dihydroxy-3-methylvalerate in the cytosol. ketol-acid reductoisomerase (2-Acetolactate) (EC 1.1.1.86), no gene assigned.

Fatty acid synthesis
- 7 H2O + 15 NADP + 9 CoA + 8 CO2 + octadecenoate -> 15 NADPH + Acetyl-CoA + 22 H+ + 8 Malonyl-CoA in the cytosol. b-ketoacyl synthetase (n-C18:1), no gene assigned.

NAD de novo biosynthesis IV (anaerobic)
- L-Aspartate + Fumarate -> Succinate + H+ + Iminoaspartate in the cytosol. L-aspartate : fumarate oxidoreductase (deaminating) (EC 1.4.3.16), no gene assigned.

Citric Acid Cycle
- Fumarate + 2-Demethylmenaquinol 8 -> Succinate + 2-Demethylmenaquinone 8 in the cytosol. fumarate reductase (EC 1.3.99.1), no gene assigned.

Valine, leucine, and isoleucine metabolism
- NADH + H+ + Dimethylacryloyl-CoA -> NAD + Isovaleryl-CoA in the cytosol. acyl-CoA dehydrogenase (isovaleryl-CoA) (EC 1.3.99.10), no gene assigned.

Methionine Metabolism
- H2O + Cystathionine -> L-Serine + Homocysteine in the cytosol. L-Serine hydro-lyase (adding homocysteine) (EC 4.2.1.22), no gene assigned.

enterobacterial common antigen biosynthesis
- UDP-N-acetylglucosamine + Undecaprenylphosphate -> UMP + Undecaprenyl diphospho N-acetyl-glucosamine in the cytosol. UDP-N-acetyl-D-glucosamine:undecaprenyl-phosphate N-acetyl-D-glucosamine phosphotransferase (EC 2.7.8.33), no gene assigned.

Toluene degradation
- H2O + NADP + p-Hydroxybenzaldehyde -> NADPH + 2 H+ + 4-Hydroxybenzoate in the cytosol. 4-Hydroxybenzaldehyde:NADP+ oxidoreductase (EC 1.2.1.7), no gene assigned.